AGORA2 Escherichia coli KTE227: Transport, periplasmatic (part 1 of 6)
Organism: Escherichia coli KTE227
1134 reactions.

- 1,5-Diaminopentane [extracellular space] <-> 1,5-Diaminopentane [periplasm]. 1,5-Diaminopentane diffusion extracellular to periplasm, no gene assigned.
- 1,5-Diaminopentane [cytosol] + H+ [periplasm] + L-lysine [periplasm] <-> 1,5-Diaminopentane [periplasm] + H+ [cytosol] + L-lysine [cytosol]. Lysine/Cadaverine antiporter, periplasmatic, no gene assigned.
- H+ [periplasm] + L-lysine [periplasm] <-> H+ [cytosol] + L-lysine [cytosol]. L-lysine reversible transport via proton symport, periplasmatic, no gene assigned.
- H+ [periplasm] + L-lysine [cytosol] -> H+ [cytosol] + L-lysine [periplasm]. L-lysine transport out via proton antiport (cytoplasm to extracellular), periplasmatic, no gene assigned.
- L-lysine [extracellular space] <-> L-lysine [periplasm]. L-lysine diffusion extracellular to periplasm, no gene assigned.
- 1,5-Diaminopentane [cytosol] -> 1,5-Diaminopentane [periplasm]. 1,5-Diaminopentane (cadaverine) export, periplasmatic, no gene assigned.
- 1-hydroxy S-ibuprofen-glucuronide [extracellular space] <-> 1-hydroxy S-ibuprofen-glucuronide [periplasm]. 1-hydroxy S-ibuprofen-glucuronide diffusion extracellular to periplasm, no gene assigned.
- 1-hydroxy S-ibuprofen-glucuronide [periplasm] + H+ [periplasm] -> 1-hydroxy S-ibuprofen-glucuronide [cytosol] + H+ [cytosol]. Glucuronate transport in via proton symport (in),1-hydroxy S-ibuprofen-glucuronide, periplasmatic, no gene assigned.
- 1-hydroxy S-ibuprofen [cytosol] -> 1-hydroxy S-ibuprofen [periplasm]. beta-glucuronidase reaction product export,1-hydroxy S-ibuprofen, periplasmatic, no gene assigned.
- 1-hydroxy S-ibuprofen [extracellular space] <-> 1-hydroxy S-ibuprofen [periplasm]. 1-hydroxy S-ibuprofen diffusion extracellular to periplasm, no gene assigned.
- 1-OH-midazolam-glucuronide [extracellular space] <-> 1-OH-midazolam-glucuronide [periplasm]. 1-OH-midazolam-glucuronide diffusion extracellular to periplasm, no gene assigned.
- 1-OH-midazolam-glucuronide [periplasm] + H+ [periplasm] -> 1-OH-midazolam-glucuronide [cytosol] + H+ [cytosol]. Glucuronate transport in via proton symport 1-OH-midazolam-glucuronide, periplasmatic, no gene assigned.
- 1-OH-midazolam [cytosol] -> 1-OH-midazolam [periplasm]. beta-glucuronidase reaction product export 1-OH-midazolam, periplasmatic, no gene assigned.
- 1-OH-midazolam [extracellular space] <-> 1-OH-midazolam [periplasm]. 1-OH-midazolam diffusion extracellular to periplasm, no gene assigned.
- 2-Dehydro-3-deoxy-D-gluconate [extracellular space] <-> 2-Dehydro-3-deoxy-D-gluconate [periplasm]. 2-Dehydro-3-deoxy-D-gluconate diffusion extracellular to periplasm, no gene assigned.
- 2-Dehydro-3-deoxy-D-gluconate [periplasm] + H+ [periplasm] <-> 2-Dehydro-3-deoxy-D-gluconate [cytosol] + H+ [cytosol]. 2-dehydro-3-deoxy-D-gluconate transport via proton symport, reversible, periplasmatic, no gene assigned.
- 2-Demethylmenaquinone 8 [extracellular space] <-> 2-Demethylmenaquinone 8 [periplasm]. 2-Demethylmenaquinone 8 diffusion extracellular to periplasm, no gene assigned.
- 2-Demethylmenaquinone 8 [periplasm] + ATP [cytosol] + H2O [cytosol] -> 2-Demethylmenaquinone 8 [cytosol] + ADP [cytosol] + H+ [cytosol] + phosphate [cytosol]. 2-Demethylmenaquinone 8 uptake via ABC transporter, periplasmatic, no gene assigned.
- 2-hydroxy-atorvastatin-acyl-glucuronide [extracellular space] <-> 2-hydroxy-atorvastatin-acyl-glucuronide [periplasm]. 2-hydroxy-atorvastatin-acyl-glucuronide diffusion extracellular to periplasm, no gene assigned.
- 2-hydroxy-atorvastatin-acyl-glucuronide [periplasm] + H+ [periplasm] -> 2-hydroxy-atorvastatin-acyl-glucuronide [cytosol] + H+ [cytosol]. Glucuronate transport in via proton symport 2-hydroxy-atorvastatin-acyl-glucuronide, periplasmatic, no gene assigned.
- 2-hydroxy-atorvastatin-acid / ortho-hydroxy-atorvastatin acid [cytosol] -> 2-hydroxy-atorvastatin-acid / ortho-hydroxy-atorvastatin acid [periplasm]. beta-glucuronidase reaction product export 2-hydroxy-atorvastatin-acid / ortho-hydroxy-atorvastatin acid, periplasmatic, no gene assigned.
- 2-hydroxy-atorvastatin-acid / ortho-hydroxy-atorvastatin acid [extracellular space] <-> 2-hydroxy-atorvastatin-acid / ortho-hydroxy-atorvastatin acid [periplasm]. 2-hydroxy-atorvastatin-acid / ortho-hydroxy-atorvastatin acid diffusion extracellular to periplasm, no gene assigned.
- 2-hydroxy-atorvastatin-lactone-glucuronide [extracellular space] <-> 2-hydroxy-atorvastatin-lactone-glucuronide [periplasm]. 2-hydroxy-atorvastatin-lactone-glucuronide diffusion extracellular to periplasm, no gene assigned.
- 2-hydroxy-atorvastatin-lactone-glucuronide [periplasm] + H+ [periplasm] -> 2-hydroxy-atorvastatin-lactone-glucuronide [cytosol] + H+ [cytosol]. Glucuronate transport in via proton symport 2-hydroxy-atorvastatin-lactone-glucuronide, periplasmatic, no gene assigned.
- 2-hydroxy-atorvastatin-lactone / ortho-hydroxy-atorvastatin lactone [cytosol] -> 2-hydroxy-atorvastatin-lactone / ortho-hydroxy-atorvastatin lactone [periplasm]. beta-glucuronidase reaction product export 2-hydroxy-atorvastatin-lactone / ortho-hydroxy-atorvastatin lactone, periplasmatic, no gene assigned.
- 2-hydroxy-atorvastatin-lactone / ortho-hydroxy-atorvastatin lactone [extracellular space] <-> 2-hydroxy-atorvastatin-lactone / ortho-hydroxy-atorvastatin lactone [periplasm]. 2-hydroxy-atorvastatin-lactone / ortho-hydroxy-atorvastatin lactone diffusion extracellular to periplasm, no gene assigned.
- 2-hydroxy S-ibuprofen-glucuronide [extracellular space] <-> 2-hydroxy S-ibuprofen-glucuronide [periplasm]. 2-hydroxy S-ibuprofen-glucuronide diffusion extracellular to periplasm, no gene assigned.
- 2-hydroxy S-ibuprofen-glucuronide [periplasm] + H+ [periplasm] -> 2-hydroxy S-ibuprofen-glucuronide [cytosol] + H+ [cytosol]. Glucuronate transport in via proton symport (in),2-hydroxy S-ibuprofen-glucuronide, periplasmatic, no gene assigned.
- 2-hydroxy-S-ibuprofen [cytosol] -> 2-hydroxy-S-ibuprofen [periplasm]. beta-glucuronidase reaction product export,2-hydroxy-S-ibuprofen, periplasmatic, no gene assigned.
- 2-hydroxy-S-ibuprofen [extracellular space] <-> 2-hydroxy-S-ibuprofen [periplasm]. 2-hydroxy-S-ibuprofen diffusion extracellular to periplasm, no gene assigned.
- 2-Oxobutanoate [extracellular space] <-> 2-Oxobutanoate [periplasm]. 2-Oxobutanoate diffusion extracellular to periplasm, no gene assigned.
- 2-Oxobutanoate [periplasm] + H+ [periplasm] <-> 2-Oxobutanoate [cytosol] + H+ [cytosol]. 2-Oxobutanoate transport via proton symport, reversible, periplasmatic, no gene assigned.
- 2-Hydroxy Carbamazepine Glucuronide [extracellular space] <-> 2-Hydroxy Carbamazepine Glucuronide [periplasm]. 2-Hydroxy Carbamazepine Glucuronide diffusion extracellular to periplasm, no gene assigned.
- 2-Hydroxy Carbamazepine Glucuronide [periplasm] + H+ [periplasm] -> 2-Hydroxy Carbamazepine Glucuronide [cytosol] + H+ [cytosol]. Glucuronate transport in via proton symport 2-Hydroxy Carbamazepine Glucuronide, periplasmatic, no gene assigned.
- 2-Hydroxycarbamazepine [cytosol] -> 2-Hydroxycarbamazepine [periplasm]. beta-glucuronidase reaction product export 2-Hydroxycarbamazepine, periplasmatic, no gene assigned.
- 2-Hydroxycarbamazepine [extracellular space] <-> 2-Hydroxycarbamazepine [periplasm]. 2-Hydroxycarbamazepine diffusion extracellular to periplasm, no gene assigned.
- 2-Hydroxymetronidazole Glucuronide [extracellular space] <-> 2-Hydroxymetronidazole Glucuronide [periplasm]. 2-Hydroxymetronidazole Glucuronide diffusion extracellular to periplasm, no gene assigned.
- 2-Hydroxymetronidazole Glucuronide [periplasm] + H+ [periplasm] -> 2-Hydroxymetronidazole Glucuronide [cytosol] + H+ [cytosol]. Glucuronate transport in via proton symport 2-Hydroxymetronidazole Glucuronide, periplasmatic, no gene assigned.
- 2-Hydroxymetronidazole [cytosol] -> 2-Hydroxymetronidazole [periplasm]. beta-glucuronidase reaction product export 2-Hydroxymetronidazole, periplasmatic, no gene assigned.
- 2-Hydroxymetronidazole [extracellular space] <-> 2-Hydroxymetronidazole [periplasm]. 2-Hydroxymetronidazole diffusion extracellular to periplasm, no gene assigned.
- 3-hydroxy S-ibuprofen-glucuronide [extracellular space] <-> 3-hydroxy S-ibuprofen-glucuronide [periplasm]. 3-hydroxy S-ibuprofen-glucuronide diffusion extracellular to periplasm, no gene assigned.
- 3-hydroxy S-ibuprofen-glucuronide [periplasm] + H+ [periplasm] -> 3-hydroxy S-ibuprofen-glucuronide [cytosol] + H+ [cytosol]. Glucuronate transport in via proton symport (in),3-hydroxy S-ibuprofen-glucuronide, periplasmatic, no gene assigned.
- 3-hydroxy S-ibuprofen [cytosol] -> 3-hydroxy S-ibuprofen [periplasm]. beta-glucuronidase reaction product export,3-hydroxy S-ibuprofen, periplasmatic, no gene assigned.
- 3-hydroxy S-ibuprofen [extracellular space] <-> 3-hydroxy S-ibuprofen [periplasm]. 3-hydroxy S-ibuprofen diffusion extracellular to periplasm, no gene assigned.
- 3-methoxy-acetaminophen [cytosol] -> 3-methoxy-acetaminophen [periplasm]. beta-glucuronidase reaction product export 3-methoxy-acetaminophen, periplasmatic, no gene assigned.
- 3-methoxy-acetaminophen [extracellular space] <-> 3-methoxy-acetaminophen [periplasm]. 3-methoxy-acetaminophen diffusion extracellular to periplasm, no gene assigned.
- 3-Hydroxy Carbamazepine Glucuronide [extracellular space] <-> 3-Hydroxy Carbamazepine Glucuronide [periplasm]. 3-Hydroxy Carbamazepine Glucuronide diffusion extracellular to periplasm, no gene assigned.
- 3-Hydroxy Carbamazepine Glucuronide [periplasm] + H+ [periplasm] -> 3-Hydroxy Carbamazepine Glucuronide [cytosol] + H+ [cytosol]. Glucuronate transport in via proton symport 3-Hydroxy Carbamazepine Glucuronide, periplasmatic, no gene assigned.
- 3-Hydroxycarbamazepine [cytosol] -> 3-Hydroxycarbamazepine [periplasm]. beta-glucuronidase reaction product export 3-Hydroxycarbamazepine, periplasmatic, no gene assigned.
- 3-Hydroxycarbamazepine [extracellular space] <-> 3-Hydroxycarbamazepine [periplasm]. 3-Hydroxycarbamazepine diffusion extracellular to periplasm, no gene assigned.
- 3-Hydroxydesloratadine Glucuronide [extracellular space] <-> 3-Hydroxydesloratadine Glucuronide [periplasm]. 3-Hydroxydesloratadine Glucuronide diffusion extracellular to periplasm, no gene assigned.
- 3-Hydroxydesloratadine Glucuronide [periplasm] + H+ [periplasm] -> 3-Hydroxydesloratadine Glucuronide [cytosol] + H+ [cytosol]. Glucuronate transport in via proton symport 3-Hydroxydesloratadine Glucuronide, periplasmatic, no gene assigned.
- 3-Hydroxydesloratadine [cytosol] -> 3-Hydroxydesloratadine [periplasm]. beta-glucuronidase reaction product export 3-Hydroxydesloratadine, periplasmatic, no gene assigned.
- 3-Hydroxydesloratadine [extracellular space] <-> 3-Hydroxydesloratadine [periplasm]. 3-Hydroxydesloratadine diffusion extracellular to periplasm, no gene assigned.
- 3-Hydroxy N-Desethylamiodarone Glucuronide (3-Hydroxy_MDEA_Glc) (M15) [extracellular space] <-> 3-Hydroxy N-Desethylamiodarone Glucuronide (3-Hydroxy_MDEA_Glc) (M15) [periplasm]. 3-Hydroxy N-Desethylamiodarone Glucuronide (3-Hydroxy_MDEA_Glc) (M15) diffusion extracellular to periplasm, no gene assigned.
- 3-Hydroxy N-Desethylamiodarone Glucuronide (3-Hydroxy_MDEA_Glc) (M15) [periplasm] + H+ [periplasm] -> 3-Hydroxy N-Desethylamiodarone Glucuronide (3-Hydroxy_MDEA_Glc) (M15) [cytosol] + H+ [cytosol]. Glucuronate transport in via proton symport 3-Hydroxy N-Desethylamiodarone Glucuronide (3-Hydroxy_MDEA_Glc) (M15), periplasmatic, no gene assigned.
- 3-Hydroxy N-Desethylamiodarone (3-Hydroxy_MDEA) (M8) [cytosol] -> 3-Hydroxy N-Desethylamiodarone (3-Hydroxy_MDEA) (M8) [periplasm]. beta-glucuronidase reaction product export 3-Hydroxy N-Desethylamiodarone (3-Hydroxy_MDEA) (M8), periplasmatic, no gene assigned.
- 3-Hydroxy N-Desethylamiodarone (3-Hydroxy_MDEA) (M8) [extracellular space] <-> 3-Hydroxy N-Desethylamiodarone (3-Hydroxy_MDEA) (M8) [periplasm]. 3-Hydroxy N-Desethylamiodarone (3-Hydroxy_MDEA) (M8) diffusion extracellular to periplasm, no gene assigned.
- 3-Hydroxymorphinan O-Glucuronide [extracellular space] <-> 3-Hydroxymorphinan O-Glucuronide [periplasm]. 3-Hydroxymorphinan O-Glucuronide diffusion extracellular to periplasm, no gene assigned.
- 3-Hydroxymorphinan O-Glucuronide [periplasm] + H+ [periplasm] -> 3-Hydroxymorphinan O-Glucuronide [cytosol] + H+ [cytosol]. Glucuronate transport in via proton symport 3-Hydroxymorphinan O-Glucuronide, periplasmatic, no gene assigned.
- 3-Hydroxymorphinan [cytosol] -> 3-Hydroxymorphinan [periplasm]. beta-glucuronidase reaction product export 3-Hydroxymorphinan, periplasmatic, no gene assigned.
- 3-Hydroxymorphinan [extracellular space] <-> 3-Hydroxymorphinan [periplasm]. 3-Hydroxymorphinan diffusion extracellular to periplasm, no gene assigned.
- 4-Aminobutanoate [extracellular space] <-> 4-Aminobutanoate [periplasm]. 4-Aminobutanoate diffusion extracellular to periplasm, no gene assigned.
- 4-Aminobutanoate [periplasm] + H+ [periplasm] -> 4-Aminobutanoate [cytosol] + H+ [cytosol]. 4-aminobutyrate reversible transport in via proton symport, irreversible, periplasmatic, no gene assigned.
- 4-Aminobutanoate [cytosol] + L-glutamate [periplasm] <-> 4-Aminobutanoate [periplasm] + L-glutamate [cytosol]. 4-aminobutyrate/glutamate antiport, periplasmatic, no gene assigned.
- 4-Aminobenzoate [extracellular space] <-> 4-Aminobenzoate [periplasm]. 4-Aminobenzoate diffusion extracellular to periplasm, no gene assigned.
- 4-Aminobenzoate [periplasm] + H+ [periplasm] -> 4-Aminobenzoate [cytosol] + H+ [cytosol]. 4-aminobenzoic acid transport via proton symport, periplasmatic, no gene assigned.
- 4-Dehydroxytempol 1-O-Glucuronide [extracellular space] <-> 4-Dehydroxytempol 1-O-Glucuronide [periplasm]. 4-Dehydroxytempol 1-O-Glucuronide diffusion extracellular to periplasm, no gene assigned.
- 4-Dehydroxytempol 1-O-Glucuronide [periplasm] + H+ [periplasm] -> 4-Dehydroxytempol 1-O-Glucuronide [cytosol] + H+ [cytosol]. Glucuronate transport in via proton symport 4-Dehydroxytempol 1-O-Glucuronide, periplasmatic, no gene assigned.
- 4-Dehydroxytempol [cytosol] -> 4-Dehydroxytempol [periplasm]. beta-glucuronidase reaction product export 4-Dehydroxytempol, periplasmatic, no gene assigned.
- 4-Dehydroxytempol [extracellular space] <-> 4-Dehydroxytempol [periplasm]. 4-Dehydroxytempol diffusion extracellular to periplasm, no gene assigned.
- 4-OH-midazolam-glucuronide [extracellular space] <-> 4-OH-midazolam-glucuronide [periplasm]. 4-OH-midazolam-glucuronide diffusion extracellular to periplasm, no gene assigned.
- 4-OH-midazolam-glucuronide [periplasm] + H+ [periplasm] -> 4-OH-midazolam-glucuronide [cytosol] + H+ [cytosol]. Glucuronate transport in via proton symport 4-OH-midazolam-glucuronide, periplasmatic, no gene assigned.
- 4-OH-midazolam [cytosol] -> 4-OH-midazolam [periplasm]. beta-glucuronidase reaction product export 4-OH-midazolam, periplasmatic, no gene assigned.
- 4-OH-midazolam [extracellular space] <-> 4-OH-midazolam [periplasm]. 4-OH-midazolam diffusion extracellular to periplasm, no gene assigned.
- 4-Hydroxydiclofenac Glucuronide [extracellular space] <-> 4-Hydroxydiclofenac Glucuronide [periplasm]. 4-Hydroxydiclofenac Glucuronide diffusion extracellular to periplasm, no gene assigned.
- 4-Hydroxydiclofenac Glucuronide [periplasm] + H+ [periplasm] -> 4-Hydroxydiclofenac Glucuronide [cytosol] + H+ [cytosol]. Glucuronate transport in via proton symport 4-Hydroxydiclofenac Glucuronide, periplasmatic, no gene assigned.
- 4-Hydroxydiclofenac [cytosol] -> 4-Hydroxydiclofenac [periplasm]. beta-glucuronidase reaction product export 4-Hydroxydiclofenac, periplasmatic, no gene assigned.
- 4-Hydroxydiclofenac [extracellular space] <-> 4-Hydroxydiclofenac [periplasm]. 4-Hydroxydiclofenac diffusion extracellular to periplasm, no gene assigned.
- 4-Hydroxybenzyl Ketoprofen Glucuronide [extracellular space] <-> 4-Hydroxybenzyl Ketoprofen Glucuronide [periplasm]. 4-Hydroxybenzyl Ketoprofen Glucuronide diffusion extracellular to periplasm, no gene assigned.
- 4-Hydroxybenzyl Ketoprofen Glucuronide [periplasm] + H+ [periplasm] -> 4-Hydroxybenzyl Ketoprofen Glucuronide [cytosol] + H+ [cytosol]. Glucuronate transport in via proton symport 4-Hydroxybenzyl Ketoprofen Glucuronide, periplasmatic, no gene assigned.
- 4-Hydroxybenzyl Ketoprofen [cytosol] -> 4-Hydroxybenzyl Ketoprofen [periplasm]. beta-glucuronidase reaction product export 4-Hydroxybenzyl Ketoprofen, periplasmatic, no gene assigned.
- 4-Hydroxybenzyl Ketoprofen [extracellular space] <-> 4-Hydroxybenzyl Ketoprofen [periplasm]. 4-Hydroxybenzyl Ketoprofen diffusion extracellular to periplasm, no gene assigned.
- 4-Hydroxy Levamisole Glucuronide [extracellular space] <-> 4-Hydroxy Levamisole Glucuronide [periplasm]. 4-Hydroxy Levamisole Glucuronide diffusion extracellular to periplasm, no gene assigned.
- 4-Hydroxy Levamisole Glucuronide [periplasm] + H+ [periplasm] -> 4-Hydroxy Levamisole Glucuronide [cytosol] + H+ [cytosol]. Glucuronate transport in via proton symport 4-Hydroxy Levamisole Glucuronide, periplasmatic, no gene assigned.
- 4-Hydroxy Levamisole (M1) [cytosol] -> 4-Hydroxy Levamisole (M1) [periplasm]. beta-glucuronidase reaction product export 4-Hydroxy Levamisole (M1), periplasmatic, no gene assigned.
- 4-Hydroxy Levamisole (M1) [extracellular space] <-> 4-Hydroxy Levamisole (M1) [periplasm]. 4-Hydroxy Levamisole (M1) diffusion extracellular to periplasm, no gene assigned.
- 4-Hydroxymethamphetamine Glucuronide [extracellular space] <-> 4-Hydroxymethamphetamine Glucuronide [periplasm]. 4-Hydroxymethamphetamine Glucuronide diffusion extracellular to periplasm, no gene assigned.
- 4-Hydroxymethamphetamine Glucuronide [periplasm] + H+ [periplasm] -> 4-Hydroxymethamphetamine Glucuronide [cytosol] + H+ [cytosol]. Glucuronate transport in via proton symport 4-Hydroxymethamphetamine Glucuronide, periplasmatic, no gene assigned.
- 4-Hydroxymethamphetamine [cytosol] -> 4-Hydroxymethamphetamine [periplasm]. beta-glucuronidase reaction product export 4-Hydroxymethamphetamine, periplasmatic, no gene assigned.
- 4-Hydroxymethamphetamine [extracellular space] <-> 4-Hydroxymethamphetamine [periplasm]. 4-Hydroxymethamphetamine diffusion extracellular to periplasm, no gene assigned.
- 4-Hydroxypropranolol Glucuronide [extracellular space] <-> 4-Hydroxypropranolol Glucuronide [periplasm]. 4-Hydroxypropranolol Glucuronide diffusion extracellular to periplasm, no gene assigned.
- 4-Hydroxypropranolol Glucuronide [periplasm] + H+ [periplasm] -> 4-Hydroxypropranolol Glucuronide [cytosol] + H+ [cytosol]. Glucuronate transport in via proton symport 4-Hydroxypropranolol Glucuronide, periplasmatic, no gene assigned.
- 4-Hydroxypropanolol [cytosol] -> 4-Hydroxypropanolol [periplasm]. beta-glucuronidase reaction product export 4-Hydroxypropanolol, periplasmatic, no gene assigned.
- 4-Hydroxypropanolol [extracellular space] <-> 4-Hydroxypropanolol [periplasm]. 4-Hydroxypropanolol diffusion extracellular to periplasm, no gene assigned.
- 4-Hydroxy Triazolam Glucuronide [extracellular space] <-> 4-Hydroxy Triazolam Glucuronide [periplasm]. 4-Hydroxy Triazolam Glucuronide diffusion extracellular to periplasm, no gene assigned.
- 4-Hydroxy Triazolam Glucuronide [periplasm] + H+ [periplasm] -> 4-Hydroxy Triazolam Glucuronide [cytosol] + H+ [cytosol]. Glucuronate transport in via proton symport 4-Hydroxy Triazolam Glucuronide, periplasmatic, no gene assigned.
- 4-Hydroxytriazolam [cytosol] -> 4-Hydroxytriazolam [periplasm]. beta-glucuronidase reaction product export 4-Hydroxytriazolam, periplasmatic, no gene assigned.
- 4-Hydroxytriazolam [extracellular space] <-> 4-Hydroxytriazolam [periplasm]. 4-Hydroxytriazolam diffusion extracellular to periplasm, no gene assigned.
- 4-Hydroxyvoriconazole Glucuronide [extracellular space] <-> 4-Hydroxyvoriconazole Glucuronide [periplasm]. 4-Hydroxyvoriconazole Glucuronide diffusion extracellular to periplasm, no gene assigned.
- 4-Hydroxyvoriconazole Glucuronide [periplasm] + H+ [periplasm] -> 4-Hydroxyvoriconazole Glucuronide [cytosol] + H+ [cytosol]. Glucuronate transport in via proton symport 4-Hydroxyvoriconazole Glucuronide, periplasmatic, no gene assigned.
- 4-Hydroxyvoriconazole [cytosol] -> 4-Hydroxyvoriconazole [periplasm]. beta-glucuronidase reaction product export 4-Hydroxyvoriconazole, periplasmatic, no gene assigned.
- 4-Hydroxyvoriconazole [extracellular space] <-> 4-Hydroxyvoriconazole [periplasm]. 4-Hydroxyvoriconazole diffusion extracellular to periplasm, no gene assigned.
- 5-Aminosalicylic Acid (Mesalamine) [extracellular space] <-> 5-Aminosalicylic Acid (Mesalamine) [periplasm]. 5-aminosalicylic acid (Mesalamine) diffusion extracellular to periplasm, no gene assigned.
- 5-Aminosalicylic Acid (Mesalamine) [periplasm] <-> 5-Aminosalicylic Acid (Mesalamine) [cytosol]. 5-aminosalicylic acid permease, periplasmatic, no gene assigned.
- 5-Fluorouracil [extracellular space] <-> 5-Fluorouracil [periplasm]. 5-Fluorouracil diffusion extracellular to periplasm, no gene assigned.
- 5-Fluorouracil [periplasm] <-> 5-Fluorouracil [cytosol]. 5-Fluorouracil transport via Faciliated Diffusion, periplasmatic, no gene assigned.
- 5-Methyltetrahydrofolate [extracellular space] <-> 5-Methyltetrahydrofolate [periplasm]. 5-Methyltetrahydrofolate diffusion extracellular to periplasm, no gene assigned.
- 5-hydroxy-fluvastatin-glucuronide [extracellular space] <-> 5-hydroxy-fluvastatin-glucuronide [periplasm]. 5-hydroxy-fluvastatin-glucuronide diffusion extracellular to periplasm, no gene assigned.
- 5-hydroxy-fluvastatin-glucuronide [periplasm] + H+ [periplasm] -> 5-hydroxy-fluvastatin-glucuronide [cytosol] + H+ [cytosol]. Glucuronate transport in via proton symport 5-hydroxy-fluvastatin-glucuronide, periplasmatic, no gene assigned.
- 5-hydroxy-fluvastatin [cytosol] -> 5-hydroxy-fluvastatin [periplasm]. beta-glucuronidase reaction product export 5-hydroxy-fluvastatin, periplasmatic, no gene assigned.
- 5-hydroxy-fluvastatin [extracellular space] <-> 5-hydroxy-fluvastatin [periplasm]. 5-hydroxy-fluvastatin diffusion extracellular to periplasm, no gene assigned.
- 5-Hydroxy-Sulfapyridine-O-Glucuronide [extracellular space] <-> 5-Hydroxy-Sulfapyridine-O-Glucuronide [periplasm]. 5-Hydroxy-Sulfapyridine-O-Glucuronide diffusion extracellular to periplasm, no gene assigned.
- 5-Hydroxy-Sulfapyridine-O-Glucuronide [periplasm] + H+ [periplasm] -> 5-Hydroxy-Sulfapyridine-O-Glucuronide [cytosol] + H+ [cytosol]. Glucuronate transport in via proton symport 5-Hydroxy-Sulfapyridine-O-Glucuronide, periplasmatic, no gene assigned.
- 5-Hydroxy-Sulfapyridine [cytosol] -> 5-Hydroxy-Sulfapyridine [periplasm]. beta-glucuronidase reaction product export 5-Hydroxy-Sulfapyridine, periplasmatic, no gene assigned.
- 5-Hydroxy-Sulfapyridine [extracellular space] <-> 5-Hydroxy-Sulfapyridine [periplasm]. 5-Hydroxy-Sulfapyridine diffusion extracellular to periplasm, no gene assigned.
- 6-beta-OH-gliclazide-glucuronide [extracellular space] <-> 6-beta-OH-gliclazide-glucuronide [periplasm]. 6-beta-OH-gliclazide-glucuronide diffusion extracellular to periplasm, no gene assigned.
- 6-beta-OH-gliclazide-glucuronide [periplasm] + H+ [periplasm] -> 6-beta-OH-gliclazide-glucuronide [cytosol] + H+ [cytosol]. Glucuronate transport in via proton symport 6-beta-OH-gliclazide-glucuronide, periplasmatic, no gene assigned.
- 6-beta-OH-gliclazide [cytosol] -> 6-beta-OH-gliclazide [periplasm]. beta-glucuronidase reaction product export 6-beta-OH-gliclazide, periplasmatic, no gene assigned.
- 6-beta-OH-gliclazide [extracellular space] <-> 6-beta-OH-gliclazide [periplasm]. 6-beta-OH-gliclazide diffusion extracellular to periplasm, no gene assigned.
- 6-hydroxy-fluvastatin-glucuronide [extracellular space] <-> 6-hydroxy-fluvastatin-glucuronide [periplasm]. 6-hydroxy-fluvastatin-glucuronide diffusion extracellular to periplasm, no gene assigned.
- 6-hydroxy-fluvastatin-glucuronide [periplasm] + H+ [periplasm] -> 6-hydroxy-fluvastatin-glucuronide [cytosol] + H+ [cytosol]. Glucuronate transport in via proton symport 6-hydroxy-fluvastatin-glucuronide, periplasmatic, no gene assigned.
- 6-hydroxy-fluvastatin [cytosol] -> 6-hydroxy-fluvastatin [periplasm]. beta-glucuronidase reaction product export 6-hydroxy-fluvastatin, periplasmatic, no gene assigned.
- 6-hydroxy-fluvastatin [extracellular space] <-> 6-hydroxy-fluvastatin [periplasm]. 6-hydroxy-fluvastatin diffusion extracellular to periplasm, no gene assigned.
- 7-beta-OH-gliclazide-glucuronide [extracellular space] <-> 7-beta-OH-gliclazide-glucuronide [periplasm]. 7-beta-OH-gliclazide-glucuronide diffusion extracellular to periplasm, no gene assigned.
- 7-beta-OH-gliclazide-glucuronide [periplasm] + H+ [periplasm] -> 7-beta-OH-gliclazide-glucuronide [cytosol] + H+ [cytosol]. Glucuronate transport in via proton symport (in),7-beta-OH-gliclazide-glucuronide, periplasmatic, no gene assigned.
- 7-beta-OH-gliclazide [cytosol] -> 7-beta-OH-gliclazide [periplasm]. beta-glucuronidase reaction product export,7-beta-OH-gliclazide, periplasmatic, no gene assigned.
- 7-beta-OH-gliclazide [extracellular space] <-> 7-beta-OH-gliclazide [periplasm]. 7-beta-OH-gliclazide diffusion extracellular to periplasm, no gene assigned.
- 7-Dehydrochenodeoxycholate [extracellular space] <-> 7-Dehydrochenodeoxycholate [periplasm]. 7-Dehydrochenodeoxycholate diffusion extracellular to periplasm, no gene assigned.
- 3alpha,12alpha-Dihydroxy-7-oxo-5beta-cholanate [extracellular space] <-> 3alpha,12alpha-Dihydroxy-7-oxo-5beta-cholanate [periplasm]. 3alpha,12alpha-Dihydroxy-7-oxo-5beta-cholanate diffusion extracellular to periplasm, no gene assigned.
- 3alpha,12alpha-Dihydroxy-7-oxo-5beta-cholanate [periplasm] + H+ [periplasm] <-> 3alpha,12alpha-Dihydroxy-7-oxo-5beta-cholanate [cytosol] + H+ [cytosol]. Bile acid transport, 7-Dehydrocholate, periplasmatic, no gene assigned.
- 7-hydroxy-Efavirenz Glucuronide [extracellular space] <-> 7-hydroxy-Efavirenz Glucuronide [periplasm]. 7-hydroxy-Efavirenz Glucuronide diffusion extracellular to periplasm, no gene assigned.
- 7-hydroxy-Efavirenz Glucuronide [periplasm] + H+ [periplasm] -> 7-hydroxy-Efavirenz Glucuronide [cytosol] + H+ [cytosol]. Glucuronate transport in via proton symport 7-hydroxy-Efavirenz Glucuronide, periplasmatic, no gene assigned.
- 7-hydroxy-Efavirenz [cytosol] -> 7-hydroxy-Efavirenz [periplasm]. beta-glucuronidase reaction product export 7-hydroxy-Efavirenz, periplasmatic, no gene assigned.
- 7-hydroxy-Efavirenz [extracellular space] <-> 7-hydroxy-Efavirenz [periplasm]. 7-hydroxy-Efavirenz diffusion extracellular to periplasm, no gene assigned.
- 8,14-Dihydroxyefavirenz Glucuronide [extracellular space] <-> 8,14-Dihydroxyefavirenz Glucuronide [periplasm]. 8,14-Dihydroxyefavirenz Glucuronide diffusion extracellular to periplasm, no gene assigned.
- 8,14-Dihydroxyefavirenz Glucuronide [periplasm] + H+ [periplasm] -> 8,14-Dihydroxyefavirenz Glucuronide [cytosol] + H+ [cytosol]. Glucuronate transport in via proton symport 8 14-Dihydroxyefavirenz Glucuronide, periplasmatic, no gene assigned.
- 8,14-Dihydroxyefavirenz [cytosol] -> 8,14-Dihydroxyefavirenz [periplasm]. beta-glucuronidase reaction product export 8 14-Dihydroxyefavirenz, periplasmatic, no gene assigned.
- 8,14-Dihydroxyefavirenz [extracellular space] <-> 8,14-Dihydroxyefavirenz [periplasm]. 8,14-Dihydroxyefavirenz diffusion extracellular to periplasm, no gene assigned.
- 8-hydroxy-Efavirenz Glucuronide [extracellular space] <-> 8-hydroxy-Efavirenz Glucuronide [periplasm]. 8-hydroxy-Efavirenz Glucuronide diffusion extracellular to periplasm, no gene assigned.
- 8-hydroxy-Efavirenz Glucuronide [periplasm] + H+ [periplasm] -> 8-hydroxy-Efavirenz Glucuronide [cytosol] + H+ [cytosol]. Glucuronate transport in via proton symport 8-hydroxy-Efavirenz Glucuronide, periplasmatic, no gene assigned.
- 8-hydroxy-Efavirenz [cytosol] -> 8-hydroxy-Efavirenz [periplasm]. beta-glucuronidase reaction product export 8-hydroxy-Efavirenz, periplasmatic, no gene assigned.
- 8-hydroxy-Efavirenz [extracellular space] <-> 8-hydroxy-Efavirenz [periplasm]. 8-hydroxy-Efavirenz diffusion extracellular to periplasm, no gene assigned.
- N-Acetyl-5-Aminosalicylic Acid [cytosol] <-> N-Acetyl-5-Aminosalicylic Acid [periplasm]. N-Acetyl-5-Aminosalicylic Acid permease, periplasmatic, no gene assigned.
- N-Acetyl-5-Aminosalicylic Acid [extracellular space] <-> N-Acetyl-5-Aminosalicylic Acid [periplasm]. N-Acetyl-5-Aminosalicylic Acid diffusion extracellular to periplasm, no gene assigned.
- Acetoacetate [extracellular space] <-> Acetoacetate [periplasm]. acetoacetate diffusion extracellular to periplasm, no gene assigned.
- Acetoacetate [periplasm] + H+ [periplasm] <-> Acetoacetate [cytosol] + H+ [cytosol]. Acetoacetate Transport via Proton Symport, periplasmatic, no gene assigned.
- Acetaldehyde [extracellular space] <-> Acetaldehyde [periplasm]. acetaldehyde diffusion extracellular to periplasm, no gene assigned.
- Acetaldehyde [periplasm] <-> Acetaldehyde [cytosol]. Acetaldehyde Reversible Transport, periplasmatic, no gene assigned.
- N-acetyl-D-glucosamine [extracellular space] <-> N-acetyl-D-glucosamine [periplasm]. N-acetyl-D-glucosamine diffusion extracellular to periplasm, no gene assigned.
- N-acetyl-D-glucosamine [periplasm] + Phosphoenolpyruvate [cytosol] -> N-acetyl-D-glucosamine 6-phosphate(2-) [cytosol] + Pyruvate [cytosol]. N-Acetyl-D-glucosamine transport via PEP:Pyr PTS, periplasmatic, no gene assigned.
- N-Acetylisoniazid [cytosol] <-> N-Acetylisoniazid [periplasm]. N-Acetylisoniazid permease, periplasmatic, no gene assigned.
- N-Acetylisoniazid [extracellular space] <-> N-Acetylisoniazid [periplasm]. N-Acetylisoniazid diffusion extracellular to periplasm, no gene assigned.
- Acetaminophen glucuronide [extracellular space] <-> Acetaminophen glucuronide [periplasm]. Acetaminophen glucuronide diffusion extracellular to periplasm, no gene assigned.
- Acetaminophen glucuronide [periplasm] + H+ [periplasm] -> Acetaminophen glucuronide [cytosol] + H+ [cytosol]. Glucuronate transport in via proton symport Acetaminophen glucuronide, periplasmatic, no gene assigned.
- Acetaminophen Glucuronide [extracellular space] <-> Acetaminophen Glucuronide [periplasm]. Acetaminophen Glucuronide diffusion extracellular to periplasm, no gene assigned.
- Acetaminophen Glucuronide [periplasm] + H+ [periplasm] -> Acetaminophen Glucuronide [cytosol] + H+ [cytosol]. Glucuronate transport in via proton symport Acetaminophen Glucuronide, periplasmatic, no gene assigned.
- acetaminophen/ paracetamol [cytosol] -> acetaminophen/ paracetamol [periplasm]. beta-glucuronidase reaction product export Acetaminophen, periplasmatic, no gene assigned.
- acetaminophen/ paracetamol [extracellular space] <-> acetaminophen/ paracetamol [periplasm]. acetaminophen/ paracetamol diffusion extracellular to periplasm, no gene assigned.
- Acetyl 4-Aminobenzoylglycine Glucuronide [extracellular space] <-> Acetyl 4-Aminobenzoylglycine Glucuronide [periplasm]. Acetyl 4-Aminobenzoylglycine Glucuronide diffusion extracellular to periplasm, no gene assigned.
- Acetyl 4-Aminobenzoylglycine Glucuronide [periplasm] + H+ [periplasm] -> Acetyl 4-Aminobenzoylglycine Glucuronide [cytosol] + H+ [cytosol]. Glucuronate transport in via proton symport Acetyl 4-Aminobenzoylglycine Glucuronide, periplasmatic, no gene assigned.
- Acetyl 4-Aminobenzoylglycine [cytosol] -> Acetyl 4-Aminobenzoylglycine [periplasm]. beta-glucuronidase reaction product export Acetyl 4-Aminobenzoylglycine, periplasmatic, no gene assigned.
- Acetyl 4-Aminobenzoylglycine [extracellular space] <-> Acetyl 4-Aminobenzoylglycine [periplasm]. Acetyl 4-Aminobenzoylglycine diffusion extracellular to periplasm, no gene assigned.
- Acetate [extracellular space] <-> Acetate [periplasm]. acetate diffusion extracellular to periplasm, no gene assigned.
- Acetate [periplasm] <-> Acetate [cytosol]. acetate transporter, periplasmatic, no gene assigned.
- Adenosine [extracellular space] <-> Adenosine [periplasm]. Adenosine diffusion extracellular to periplasm, no gene assigned.
- Adenosine [periplasm] + H+ [periplasm] <-> Adenosine [cytosol] + H+ [cytosol]. Adenosine Transport Cnt3, periplasmatic, no gene assigned.
- Adenosylcobalamin [extracellular space] <-> Adenosylcobalamin [periplasm]. Adenosylcobalamin diffusion extracellular to periplasm, no gene assigned.
- Adenosylcobalamin [periplasm] + ATP [cytosol] + H2O [cytosol] -> Adenosylcobalamin [cytosol] + ADP [cytosol] + H+ [cytosol] + phosphate [cytosol]. Adenosylcobalamin transport via ABC system, periplasmatic, no gene assigned.
- Adenosylcobalamin [cytosol] -> Adenosylcobalamin [periplasm]. Release of B12 by SIMPle Diffusion, periplasmatic, no gene assigned.
- 2-Oxoglutarate [extracellular space] <-> 2-Oxoglutarate [periplasm]. 2-Oxoglutarate diffusion extracellular to periplasm, no gene assigned.
- 2-Oxoglutarate [periplasm] + H+ [periplasm] <-> 2-Oxoglutarate [cytosol] + H+ [cytosol]. 2-oxoglutarate reversible transport via symport, periplasmatic, no gene assigned.
- L-alanyl-L-aspartate [extracellular space] <-> L-alanyl-L-aspartate [periplasm]. L-alanyl-L-aspartate diffusion extracellular to periplasm, no gene assigned.
- L-alanyl-L-aspartate [periplasm] + ATP [cytosol] + H2O [cytosol] -> ADP [cytosol] + L-alanyl-L-aspartate [cytosol] + H+ [cytosol] + phosphate [cytosol]. L-alanyl-L-aspartate transport via ABC system, periplasmatic, no gene assigned.
- L-alanyl-L-glutamine [extracellular space] <-> L-alanyl-L-glutamine [periplasm]. L-alanyl-L-glutamine diffusion extracellular to periplasm, no gene assigned.